SRR9205675.asm1 (Gibbons-Lab/2021_microbiome_course_data): Transport, extracellular
Organism: an organism or community that the file does not name
42 reactions and 29 genes.
The model file names no subsystems; reactions are grouped by the subsystem or pathway that their identifiers have in BiGG, VMH, KEGG or MetaCyc, so a group may be only a fragment of its pathway.

1. L arabinitol transport via passive diffusion (ABTt)
   L Arabinitol [extracellular space] ⇌ L Arabinitol [cytosol]

2. Acetaldehyde reversible transport (ACALDt)
   Acetaldehyde [extracellular space] ⇌ Acetaldehyde [cytosol]
   Genes: none (spontaneous)

3. N-acetylneuraminate proton symport (ACNAMt2)
   N-Acetylneuraminate [extracellular space] + H+ [extracellular space] → N-Acetylneuraminate [cytosol] + H+ [cytosol]

4. L alanine reversible transport via proton symport (ALAt2r)
   L-Alanine [extracellular space] + H+ [extracellular space] → L-Alanine [cytosol] + H+ [cytosol]
   Genes: k141_54_57

5. Alanine-Sodium symporter (ALAt4)
   L-Alanine [extracellular space] + Sodium [extracellular space] → L-Alanine [cytosol] + Sodium [cytosol]
   Genes: k141_145_25 or k141_54_57

6. L-asparagine transport in via sodium symport (ASNt4)
   L-Asparagine [extracellular space] + Sodium [extracellular space] → L-Asparagine [cytosol] + Sodium [cytosol]
   Genes: k141_145_25

7. Benzoate transport (diffusion) (BZt)
   Benzoate [extracellular space] ⇌ Benzoate [cytosol]
   Genes: none (spontaneous)

8. CAATPS
   ATP [cytosol] + 2 Calcium [cytosol] + H2O [cytosol] → ADP [cytosol] + 2 Calcium [extracellular space] + H+ [extracellular space] + Phosphate [cytosol]
   Genes: k141_41_48

9. CO2 transporter via diffusion (CO2t)
   CO2 [extracellular space] ⇌ CO2 [cytosol]
   Genes: none (spontaneous)

10. Deoxyribose transport via ABC system (DRIBabc)
   ATP [cytosol] + Deoxyribose [extracellular space] + H2O [cytosol] → ADP [cytosol] + Deoxyribose [cytosol] + H+ [cytosol] + Phosphate [cytosol]
   Genes: k141_185_28

11. D lactate transport via proton symport (D_LACt2)
   H+ [extracellular space] + D-Lactate [extracellular space] → H+ [cytosol] + D-Lactate [cytosol]
   Genes: k141_119_31

12. Iron  II  transport (FE2t)
   Fe2+ [extracellular space] → Fe2+ [cytosol]
   Genes: k141_117_13 or k141_119_226 or k141_185_38 or k141_54_52

13. Glycoaldehydye reversible transport (GCALDt)
   Glycolaldehyde [extracellular space] ⇌ Glycolaldehyde [cytosol]

14. D-glucose transport in via proton symport (GLCt2)
   D-Glucose [extracellular space] + H+ [extracellular space] → D-Glucose [cytosol] + H+ [cytosol]
   Genes: k141_185_178 or k141_63_104

15. Glyceraldehyde facilitated diffusion (GLYALDt)
   D-Glyceraldehyde [extracellular space] ⇌ D-Glyceraldehyde [cytosol]
   Genes: k141_122_1

16. Glycolate transport via diffusion (GLYCLTt)
   Glycolate [extracellular space] ⇌ Glycolate [cytosol]

17. Glycolate transport via proton symport, reversible (GLYCLTt2r)
   Glycolate [extracellular space] + H+ [extracellular space] → Glycolate [cytosol] + H+ [cytosol]
   Genes: k141_119_31

18. Glycerol transport via channel (GLYCt)
   Glycerol [cytosol] ⇌ Glycerol [extracellular space]
   Genes: k141_122_1 or k141_154_141

19. Glycine reversible transport via proton symport (GLYt2r)
   Glycine [extracellular space] + H+ [extracellular space] → Glycine [cytosol] + H+ [cytosol]
   Genes: k141_54_57

20. Glycine transport via sodium symport (GLYt4)
   Glycine [extracellular space] + Sodium [extracellular space] → Glycine [cytosol] + Sodium [cytosol]
   Genes: k141_145_25

21. Guanine transport (GUAt)
   Guanine [extracellular space] ⇌ Guanine [cytosol]
   Genes: k141_186_362

22. H2O transport via diffusion (H2Ot)
   H2O [extracellular space] ⇌ H2O [cytosol]
   Genes: k141_122_1 or k141_154_141 or k141_186_164 or k141_63_104 (can also be spontaneous)

23. Potassium reversible transport  via proton symport (Kt2r)
   H+ [extracellular space] + Potassium [extracellular space] → H+ [cytosol] + Potassium [cytosol]
   Genes: k141_6_19 or (k141_6_19 and k141_8_54)

24. Lactose transport via proton symport (LCTSt)
   H+ [extracellular space] + Lactose [extracellular space] → H+ [cytosol] + Lactose [cytosol]

25. L lactate reversible transport via proton symport (L_LACt2r)
   H+ [extracellular space] + L-Lactate [extracellular space] → H+ [cytosol] + L-Lactate [cytosol]
   Genes: k141_119_31

26. D mannose transport in via proton symport (MANt2)
   H+ [extracellular space] + D-Mannose [extracellular space] → H+ [cytosol] + D-Mannose [cytosol]
   Genes: k141_63_27

27. Sodium transport (uniport) (NAt)
   Sodium [extracellular space] → Sodium [cytosol]
   Genes: k141_63_104 or k141_63_115

28. Sodium proton antiporter  HNA is 11 (NAt3_1)
   H+ [extracellular space] + Sodium [cytosol] → H+ [cytosol] + Sodium [extracellular space]
   Genes: k141_164_55 or k141_50_57 or k141_74_17

29. Ammonia reversible transport (NH4t)
   Ammonium [extracellular space] ⇌ Ammonium [cytosol]
   Genes: k141_8_61

30. NO transport (diffusion) (NOt)
   Nitric oxide [extracellular space] ⇌ Nitric oxide [cytosol]

31. Phenylacetaldehyde transport  extracellular (PACALDt)
   Phenylacetaldehyde [cytosol] ⇌ Phenylacetaldehyde [extracellular space]

32. Heme transport (PHEMEt)
   Protoheme [extracellular space] ⇌ Protoheme [cytosol]

33. Phosphate reversible transport via symport (PIt2r)
   H+ [extracellular space] + Phosphate [extracellular space] → H+ [cytosol] + Phosphate [cytosol]
   Genes: k141_6_48

34. L proline reversible transport via proton symport (PROt2r)
   H+ [extracellular space] + L-Proline [extracellular space] → H+ [cytosol] + L-Proline [cytosol]
   Genes: k141_173_61

35. Na+/Proline-L symporter (PROt4)
   Sodium [extracellular space] + L-Proline [extracellular space] → Sodium [cytosol] + L-Proline [cytosol]
   Genes: k141_63_115

36. Putrescine/ornithine antiporter (PTRCORNt7)
   Ornithine [cytosol] + Putrescine [extracellular space] ⇌ Ornithine [extracellular space] + Putrescine [cytosol]

37. Spermidine transport in via proton antiport (SPMDt3i)
   H+ [extracellular space] + Spermidine [cytosol] → H+ [cytosol] + Spermidine [extracellular space]

38. Succinate transport via proton symport (SUCCt2r)
   H+ [extracellular space] + Succinate [extracellular space] → H+ [cytosol] + Succinate [cytosol]
   Genes: k141_160_83

39. Thymine reversible transport via facilated diffusion (THYMt)
   Thymine [extracellular space] ⇌ Thymine [cytosol]
   Genes: k141_186_362

40. Uracil transport via facilated diffusion (URAt)
   Uracil [extracellular space] ⇌ Uracil [cytosol]
   Genes: k141_186_362 or k141_95_4

41. Urea transport via facilitate diffusion (UREAt)
   Urea [extracellular space] ⇌ Urea [cytosol]
   Genes: k141_122_1 or k141_63_104 or k141_63_115 or k141_89_77

42. D xylose reversible transport (XYLt)
   D-Xylose [extracellular space] ⇌ D-Xylose [cytosol]
   Genes: k141_120_8

Genes: k141_54_57, k141_145_25, k141_41_48, k141_185_28, k141_119_31, k141_117_13, k141_119_226, k141_185_38, k141_54_52, k141_185_178, k141_63_104, k141_122_1, k141_154_141, k141_186_362, k141_186_164, k141_6_19, k141_8_54, k141_63_27, k141_63_115, k141_164_55, k141_50_57, k141_74_17, k141_8_61, k141_6_48, k141_173_61, k141_160_83, k141_95_4, k141_89_77, k141_120_8